De Novo Triacylglycerol Biosynthesis TG(20:0/22:0/a-13:0) (SMP0109248, PW110291)

Organism: Bos taurus
Category: Metabolic

Reactions
1. NADH + Dihydroxyacetone phosphate + Hydrogen Ion => NAD + Glycerol 3-phosphate; catalyst: Glycerol-3-phosphate dehydrogenase [NAD(+)], cytoplasmic (GPD1)
2. Eicosanoyl-CoA + Glycerol 3-phosphate => Coenzyme A + LPA(20:0/0:0); catalyst: Dihydroxyacetone phosphate acyltransferase (GNPAT)
3. Transport: LPA(20:0/0:0) [Mitochondrial Outer Membrane] => LPA(20:0/0:0) [Endoplasmic Reticulum Membrane]
4. LPA(20:0/0:0) + Docosanoyl-CoA => Coenzyme A + PA(20:0/22:0); catalyst: 1-acyl-sn-glycerol-3-phosphate acyltransferase alpha (AGPAT1)
5. Water + PA(20:0/22:0) => Phosphate + DG(20:0/22:0/0:0); catalyst: Lipin 1 (LPIN1)
6. Anteisotridecanoyl-CoA + DG(20:0/22:0/0:0) => Coenzyme A + TG(20:0/22:0/a-13:0); catalyst: Diacylglycerol O-acyltransferase 1 (DGAT1)

Linked pathways
Glycolysis via Dihydroxyacetone phosphate

Proteins
Glycerol-3-phosphate dehydrogenase [NAD(+)], cytoplasmic (GPD1, Q5EA88); Dihydroxyacetone phosphate acyltransferase (GNPAT, A4IF87); Lipin 1 (LPIN1, E1BPE8); Diacylglycerol O-acyltransferase 1 (DGAT1, Q8MK44); 1-acyl-sn-glycerol-3-phosphate acyltransferase alpha (AGPAT1, Q95JH2)

Metabolites
Anteisotridecanoyl-CoA; Coenzyme A; DG(20:0/22:0/0:0); Dihydroxyacetone phosphate; Docosanoyl-CoA; Eicosanoyl-CoA; Glycerol 3-phosphate; Hydrogen Ion; LPA(20:0/0:0); NAD; NADH; PA(20:0/22:0); Phosphate; TG(20:0/22:0/a-13:0); Water

Description
A triglyceride (TG, triacylglycerol, TAG, or triacylglyceride) is an ester derived from glycerol and three fatty acids. Triglycerides are the main constituents of body fat in humans and other animals, as well as vegetable fat. They are also present in the blood to enable the bidirectional transference of adipose fat and blood glucose from the liver, and are a major component of human skin oils (Wikipedia). De novo biosynthesis of triglycerides is also known as the phosphatidic acid pathway, and it is mainly associated with the liver and adipose tissue. All membrane-localized enzymes are coloured dark green in the image. First, dihydroxyacetone phosphate (or glycerone phosphate) from glycolysis is used by the cytosolic enzyme glycerol-3-phosphate dehydrogenase [NAD(+)] to synthesize sn-glycerol 3-phosphate. Second, the mitochondrial outer membrane enzyme glycerol-3-phosphate acyltransferase esterifies an acyl-group to the sn-1 position of sn-glycerol 3-phosphate to form 1-acyl-sn-glycerol 3-phosphate (lysophosphatidic acid or LPA). The next three steps are localized to the endoplasmic reticulum membrane. The enzyme 1-acyl-sn-glycerol-3-phosphate acyltransferase converts LPA into phosphatidic acid (1,2-diacyl-sn-glycerol 3-phosphate) by esterifying an acyl-group to the sn-2 position of the glycerol backbone. Next, magnesium-dependent phosphatidate phosphatase catalyzes the conversion of phosphatidic acid into diacylglycerol. Last, the enzyme diacylglycerol O-acyltransferase synthesizes triacylglycerol from diacylglycerol and a fatty acyl-CoA.